One subsystem of AGORA2 Yersinia enterocolitica subsp palearctica 105 5Rr, a genome-scale metabolic model of Yersinia enterocolitica subsp palearctica 105 5Rr, version 2.01: 12 reactions and 19 genes.

- L-3-Cyanoalanine + L-glutamate + H+ ⇌ gamma-Glutamyl-beta-cyanoalanine + H2O in the cytosol. (5-Glutamyl)-peptide:amino-acid 5-glutamyltransferase (EC 2.3.2.2), encoded by YE105_RS05755.
- L-3-Cyanoalanine + L-glutamate + 2 H+ → gamma-Glutamyl-3-aminopropiononitrile + CO2 + H2O in the cytosol. (5-Glutamyl)-peptide:amino-acid 5-glutamyltransferase (EC 2.3.2.2), encoded by YE105_RS05755.
- L-cysteinylglycine + H2O → L-cysteine + Glycine in the cytosol. Alanyl Aminopeptidase (Cys-Gly) (EC 3.4.11.1, 3.4.11.2, 3.4.11.23, 3.4.13.-, 3.4.13.18), encoded by (YE105_RS05125 or YE105_RS16985 or YE105_RS21410) or YE105_RS02735 or YE105_RS12315 or YE105_RS13495 or YE105_RS05590 or YE105_RS15955.
- ATP + L-cysteine + L-glutamate → ADP + gamma-L-Glutamyl-L-cysteine + H+ + phosphate in the cytosol. Gamma-Glutamylcysteine Synthetase (EC 6.3.2.2), encoded by YE105_RS03565 or WP_005167429.1.
- ATP + gamma-L-Glutamyl-L-cysteine + Glycine → ADP + Reduced glutathione + H+ + phosphate in the cytosol. Glutathione Synthetase (EC 6.3.2.3), encoded by YE105_RS16790.
- 15(S)-HPETE(1-) + 2 Reduced glutathione ⇌ Oxidized glutathione + H2O + (15S)-15-Hydroxy-5,8,11-cis-13-trans-eicosatetraenoate in the cytosol. Glutathione: 15-HPETE oxidoreductase, encoded by YE105_RS10545 or WP_013649837.1.
- 2 Reduced glutathione + NADP+ ⇌ Oxidized glutathione + H+ + NADPH in the cytosol. glutathione disulfide reductase (EC 1.8.1.7), encoded by YE105_RS19735.
- 2 Reduced glutathione + Hydrogen peroxide → Oxidized glutathione + 2 H2O in the cytosol. Glutathione Peroxidase (EC 1.11.1.9), encoded by (YE105_RS10545 or WP_013649837.1) or (YE105_RS10545 or WP_013649837.1).
- (gamma-Glutamylcysteine)n-glycine + Reduced glutathione ⇌ [Glu(-Cys)]n+1-Gly + Glycine in the cytosol. Glutathione:poly(4-glutamyl-cysteinyl)glycine 4-glutamylcysteinyltransferase, encoded by WP_005160592.1.
- gamma-L-Glutamyl-L-cysteine → 5-oxoprolinate + L-cysteine in the cytosol. (5-L-Glutamyl)-L-Amino-Acid 5-Glutamyltransferase (Cyclizing) (EC 2.3.2.4), encoded by WP_005156325.1.
- L-cysteinylglycine + L-glutamate → Reduced glutathione + H2O in the cytosol. Gamma-glutamyltransferase (EC 2.3.2.2), encoded by YE105_RS05755.
- N1,N8-Bis(glutathionyl)spermidine + Hydroperoxide ⇌ H2O + ROH + Trypanothione disulfide in the cytosol. trypanothione:hydroperoxide oxidoreductase, encoded by WP_005172369.1 or WP_005160596.1.

Genes: YE105_RS05755, YE105_RS05125, YE105_RS16985, YE105_RS21410, YE105_RS02735, YE105_RS12315, YE105_RS13495, YE105_RS05590, YE105_RS15955, YE105_RS03565, WP_005167429.1, YE105_RS10545, WP_013649837.1, YE105_RS19735, YE105_RS16790, WP_005160592.1, WP_005172369.1, WP_005160596.1, WP_005156325.1

Subsystem: Glutathione metabolism